AGORA2 Escherichia coli 2730350: Glycolysis/gluconeogenesis
Organism: Escherichia coli 2730350
38 reactions and 64 genes.

- H2O + Salicin 6-phosphate -> 2-(Hydroxymethyl)phenol + D-Glucose 6-phosphate in the cytosol. 6-phospho-beta-glucosidase (EC 3.2.1.86), encoded by WP_001392179.1 or WP_001392547.1 or WP_001363803.1 or EC2730350_RS14745.
- D-Glucose 6-phosphate <-> beta-D-glucose 6-phosphate in the cytosol. alpha-D-Glucose 6-phosphate ketol-isomerase (EC 5.3.1.9), encoded by EC2730350_RS20865 or WP_000789985.1.
- beta-D-glucose 6-phosphate <-> D-Fructose 6-phosphate in the cytosol. beta-D-Glucose 6-phosphate ketol-isomerase (EC 5.3.1.9), encoded by EC2730350_RS20865 or WP_000789985.1.
- ATP + D-Fructose 6-phosphate -> ADP + D-Fructose 1,6-bisphosphate + H+ in the cytosol. Phosphofructokinase (EC 2.7.1.11), encoded by 1116005.3.1705_23.peg or 1116005.3.3950_22.peg.
- D-Fructose 1,6-bisphosphate <-> Dihydroxyacetone phosphate + Glyceraldehyde 3-phosphate in the cytosol. Fructose-Bisphosphate Aldolase (EC 4.1.2.13), encoded by 1116005.3.2093_4.peg or 1116005.3.2903_5.peg.
- Dihydroxyacetone phosphate <-> Glyceraldehyde 3-phosphate in the cytosol. Triose-Phosphate Isomerase (EC 5.3.1.1), encoded by 1116005.3.3953_45.peg.
- Glyceraldehyde 3-phosphate + NAD+ + phosphate <-> 3-Phospho-D-glyceroyl phosphate + H+ + NADH in the cytosol. Glyceraldehyde-3-Phosphate Dehydrogenase (EC 1.2.1.12, 1.2.1.59), encoded by 1116005.3.1424_11.peg.
- 3-Phospho-D-glyceroyl phosphate + H2O -> 3-Phospho-D-glycerate + H+ + phosphate in the cytosol. Acylphosphatase (EC 3.6.1.7), encoded by EC2730350_RS05025.
- 3-Phospho-D-glycerate + ATP <-> 3-Phospho-D-glyceroyl phosphate + ADP in the cytosol. Phosphoglycerate Kinase (EC 2.7.2.3), encoded by 1116005.3.2904_30.peg.
- 3-Phospho-D-glyceroyl phosphate <-> 2,3-bisphosphonato-D-glycerate(5-) + H+ in the cytosol. Diphosphoglyceromutase (EC 5.4.2.4), encoded by EC2730350_RS10370 or EC2730350_RS10430.
- D-Glycerate 2-phosphate <-> 3-Phospho-D-glycerate in the cytosol. Phosphoglycerate Mutase (EC 5.4.2.1, 5.4.2.11, 5.4.2.12), encoded by 1116005.3.3632_34.peg or 1116005.3.4500_33.peg or 1116005.3.716_33.peg.
- D-Fructose 1,6-bisphosphate + H2O -> D-Fructose 6-phosphate + phosphate in the cytosol. Fructose-Bisphosphatase (EC 3.1.3.11), encoded by 1116005.3.2913_10.peg or 1116005.3.3959_10.peg or 1116005.3.4320_8.peg.
- D-Glucose 6-phosphate <-> D-Fructose 6-phosphate in the cytosol. Glucose-6-Phosphate Isomerase (EC 5.3.1.9), encoded by 1116005.3.4064_27.peg.
- beta D-Glucose 1-phosphate <-> beta-D-glucose 6-phosphate in the cytosol. phosphoglucomutase (EC 5.4.2.2), encoded by (EC2730350_RS06925 or WP_000775800.1) or (EC2730350_RS06925 or WP_000775800.1).
- D-Glucose 1-phosphate <-> D-Glucose 6-phosphate in the cytosol. Phosphoglucomutase (EC 5.4.2.2, 5.4.2.5, 5.4.2.8), encoded by EC2730350_RS03300 or (WP_000775800.1 or EC2730350_RS06925).
- H2O + Salicin 6-phosphate -> 2-(Hydroxymethyl)phenol + beta-D-glucose 6-phosphate in the cytosol. Salicin 6 phosphate glucohydrolase (EC 3.2.1.86), encoded by EC2730350_RS13705 or (WP_001392547.1 or WP_001392179.1 or WP_001363803.1 or EC2730350_RS14745) or (EC2730350_RS14745 or WP_001363803.1 or WP_001392179.1 or WP_001392547.1).
- Arbutin 6-phosphate + H2O -> D-Glucose 6-phosphate + Hydroquinone in the cytosol. Arbutin 6-phosphate glucohydrolase (EC 3.2.1.86), encoded by WP_001392547.1 or WP_001392179.1 or EC2730350_RS14745 or WP_001363803.1.
- Arbutin 6-phosphate + H2O -> beta-D-glucose 6-phosphate + Hydroquinone in the cytosol. Arbutin 6-phosphate glucohydrolase (EC 3.2.1.86), encoded by EC2730350_RS13705 or (WP_001392179.1 or WP_001392547.1 or EC2730350_RS14745 or WP_001363803.1) or (WP_001392179.1 or WP_001392547.1 or WP_001363803.1 or EC2730350_RS14745).
- alpha-D-Hexose 1-phosphate <-> alpha-D-Hexose 6-phosphate in the cytosol. alpha-D-Hexose 1-phosphate 1,6-phosphomutase, encoded by WP_000775800.1 or EC2730350_RS06925.
- Ethanol + NAD+ <-> Acetaldehyde + H+ + NADH in the cytosol. alcohol dehydrogenase (ethanol) (EC 1.1.1.1, 1.1.1.71), encoded by (EC2730350_RS18450 or EC2730350_RS07460 or WP_000737352.1 or EC2730350_RS22320 or EC2730350_RS06495 or WP_000855625.1 or EC2730350_RS01470) or (EC2730350_RS01470 or EC2730350_RS07460 or WP_000737352.1 or EC2730350_RS22320 or EC2730350_RS06495 or WP_000855625.1 or EC2730350_RS18450).
- Acetaldehyde + H2O + NAD+ -> Acetate + 2 H+ + NADH in the cytosol. Aldehyde Dehydrogenase (Acetaldehyde, NAD) (EC 1.2.1.3, 1.2.1.5), encoded by WP_001392804.1 or WP_001392444.1 or WP_000153502.1 or WP_000115957.1.
- Acetate + ATP + CoA -> Acetyl-CoA + AMP + Diphosphate in the cytosol. Acetyl Coenzyme A Synthetase (EC 6.2.1.1), encoded by EC2730350_RS21125 or WP_001472719.1.
- S-Acetyldihydrolipoamide + CoA <-> Acetyl-CoA + dihydrolipoamide in the cytosol. pyruvate dehydrogenase (dihydrolipoamide) reversible (EC 2.3.1.12), encoded by EC2730350_RS00510.
- dihydrolipoamide + NAD+ -> H+ + lipoamide + NADH in the cytosol. pyruvate dehydrogenase (dihydrolipoamide dehydrogenase) (EC 1.8.1.4), encoded by EC2730350_RS00515 or EC2730350_RS00515 or EC2730350_RS01290.
- D-Glyceraldehyde + H2O + NAD+ -> D-glycerate + 2 H+ + NADH in the cytosol. aldehyde dehydrogenase D glyceraldehyde NAD, encoded by WP_001392804.1 or WP_000115957.1 or WP_000153502.1 or WP_001392444.1.
- 6-Phospho-beta-D-glucosyl-(1,4)-D-glucose + H2O -> D-Glucose 6-phosphate + D-glucose in the cytosol. 6-phospho-beta-glucosidase (EC 3.2.1.86), encoded by (WP_001392179.1 or WP_001392547.1 or WP_001363803.1 or EC2730350_RS14745) or (WP_001392547.1 or WP_001392179.1 or EC2730350_RS14745 or WP_001363803.1).
- beta D-glucose <-> D-glucose in the cytosol. aldose 1-epimerase (glucose), reversible (EC 5.1.3.3), encoded by (EC2730350_RS03665 or WP_001167553.1) or EC2730350_RS03680.
- ATP + D-glucose -> ADP + D-Glucose 6-phosphate + H+ in the cytosol. Hexokinase (D-Glucose:ATP) (EC 2.7.1.1, 2.7.1.2), encoded by EC2730350_RS12105 or WP_000170352.1.
- D-Glycerate 2-phosphate <-> H2O + Phosphoenolpyruvate in the cytosol. Enolase (EC 4.2.1.11), encoded by 1116005.3.2758_3.peg.
- ADP + H+ + Phosphoenolpyruvate -> ATP + Pyruvate in the cytosol. Pyruvate Kinase (EC 2.7.1.40), encoded by 1116005.3.1656_36.peg or 1116005.3.1861_36.peg.
- L-lactate + NAD+ <-> H+ + NADH + Pyruvate in the cytosol. L-Lactate Dehydrogenase (EC 1.1.1.27), encoded by EC2730350_RS18565 or EC2730350_RS18565.
- ATP + H2O + Pyruvate -> AMP + 2 H+ + Phosphoenolpyruvate + phosphate in the cytosol. phosphoenolpyruvate synthase (EC 2.7.9.2), encoded by EC2730350_RS08580 or WP_000069386.1.
- ATP + D-Fructose 1-phosphate -> ADP + D-Fructose 1,6-bisphosphate + H+ in the cytosol. fructose-1-phosphate kinase (EC 2.7.1.56), encoded by (unknown gene and (WP_000091263.1 or EC2730350_RS11050)) or (WP_000053419.1 or EC2730350_RS03670).
- D-Glucose 1-phosphate + H2O -> D-glucose + phosphate in the cytosol. Glucose-1-phosphatase, irreversible, encoded by EC2730350_RS05205.
- ATP + D-Glucose 1-phosphate + H+ -> ADP alpha-D-glucoside(2-) + Diphosphate in the cytosol. glucose-1-phosphate adenylyltransferase (EC 2.7.7.27), encoded by unknown gene and (EC2730350_RS17620 or WP_000253975.1).
- ATP + beta D-glucose -> ADP + beta-D-glucose 6-phosphate + H+ in the cytosol. ATPD-glucose 6-phosphotransferase (EC 2.7.1.1), encoded by EC2730350_RS12105 or WP_000170352.1.
- 3-Phospho-D-erythronate <-> H2O + Phosphoenol-4-deoxy-3-tetrulosonate in the cytosol. 3-Phospho-D-erythronate hydro-lyase, encoded by EC2730350_RS11530 or WP_001255632.1.
- ATP + D-Tagatose 6-phosphate -> ADP + H+ + D-Tagatose 1,6-biphosphate in the cytosol. Phosphofructokinase (EC 2.7.1.11), encoded by ((WP_000091263.1 or EC2730350_RS11050) and unknown gene) or EC2730350_RS20265 or (WP_000053419.1 or EC2730350_RS03670).

Genes: WP_001392179.1, WP_001392547.1, WP_001363803.1, EC2730350_RS14745, EC2730350_RS13705, EC2730350_RS21125, WP_001472719.1, EC2730350_RS05025, WP_000775800.1, EC2730350_RS06925, EC2730350_RS18450, EC2730350_RS07460, WP_000737352.1, EC2730350_RS22320, EC2730350_RS06495, WP_000855625.1, EC2730350_RS01470, WP_001392804.1, WP_001392444.1, WP_000153502.1, WP_000115957.1, EC2730350_RS10370, EC2730350_RS10430, 1116005.3.2758_3.peg, 1116005.3.2093_4.peg, 1116005.3.2903_5.peg, 1116005.3.2913_10.peg, 1116005.3.3959_10.peg, 1116005.3.4320_8.peg, WP_000091263.1, EC2730350_RS11050, WP_000053419.1, EC2730350_RS03670, EC2730350_RS05205, EC2730350_RS20865, WP_000789985.1, EC2730350_RS03665, WP_001167553.1, EC2730350_RS03680, 1116005.3.1424_11.peg, EC2730350_RS17620, WP_000253975.1, EC2730350_RS12105, WP_000170352.1, EC2730350_RS18565, EC2730350_RS00510, EC2730350_RS00515, EC2730350_RS01290, EC2730350_RS11530, WP_001255632.1, 1116005.3.1705_23.peg, 1116005.3.3950_22.peg, EC2730350_RS20265, 1116005.3.4064_27.peg, 1116005.3.2904_30.peg, 1116005.3.3632_34.peg, 1116005.3.4500_33.peg, 1116005.3.716_33.peg, EC2730350_RS03300, EC2730350_RS08580, WP_000069386.1, 1116005.3.1656_36.peg, 1116005.3.1861_36.peg, 1116005.3.3953_45.peg